One subsystem of Lactobacillus_acidophilus_NCFM_SEED_model (Waschina/gapseqEval), a genome-scale metabolic model of Lactobacillus acidophilus NCFM: 4 reactions and 2 genes.
The model file names no subsystems; reactions are grouped by the subsystem or pathway that their identifiers have in BiGG, VMH, KEGG or MetaCyc, so a group may be only a fragment of its pathway.

- 2-Oxoglutarate + L-Isoleucine <-> L-Glutamate + 3MOP in the cytosol_0. L-Isoleucine:2-oxoglutarate aminotransferase (EC 2.6.1.42), encoded by fig|272621.13.peg.1269.
- 2-Oxoglutarate + L-Valine <-> L-Glutamate + 3-Methyl-2-oxobutanoate in the cytosol_0. L-Valine:2-oxoglutarate aminotransferase (EC 2.6.1.42, 2.6.1.6), encoded by fig|272621.13.peg.1269.
- 2-Oxoglutarate + L-Leucine <-> L-Glutamate + 4MOP in the cytosol_0. L-Leucine:2-oxoglutarate aminotransferase (EC 2.6.1.42, 2.6.1.6, 2.6.1.67), encoded by fig|272621.13.peg.1269.
- Acetyl-CoA + Propionyl-CoA <-> CoA + 2-Methylacetoacetyl-CoA in the cytosol_0. acetyl CoA propanoyl CoA 2 C acetyltransferase (EC 2.3.1.16, 2.3.1.9), encoded by fig|272621.13.peg.598.

Genes: fig|272621.13.peg.1269, fig|272621.13.peg.598

Subsystem: Valine, leucine and isoleucine degradation